Path2Models BMID000000142136: Caffeine metabolism
Organism: Mycobacterium tuberculosis (strain CCDC5180)
1 reaction and 1 gene.
The model assigns no subsystems; reactions are grouped by the KEGG pathway of their KEGG reaction, so a group may be only a fragment of its pathway. Arrows are two-way because the pipeline did not curate directions.

1. R07940 (MNXR17691_i), EC 2.3.1.5
   1,7-dimethylxanthine <-> 5-acetamido-6-formamido-3-methyluracil  (intracellular)
   Genes: CCDC5180_3259